One subsystem of blankName (saracardoso/Metabolic_Models), a genome-scale metabolic model of Homo sapiens: 4034 reactions and 586 genes (part 10 of 21).

- H+ [cytosol] + Na+ [extracellular] -> H+ [extracellular] + Na+ [cytosol]. MAR05430, encoded by SLC9A3 or SLC9A1 or SLC9A2 or SLC9A5 or SLC9A4 or SLC9A9. Closed in the default model.
- K+ [cytosol] -> K+ [extracellular]. MAR05433, encoded by (ABCC8 and KCNJ8) or (ABCC9 and KCNJ8) or (ABCC8 and KCNJ11) or (ABCC9 and KCNJ11). Closed in the default model.
- 2 Na+ [extracellular] + taurolithocholate [extracellular] -> 2 Na+ [cytosol] + taurolithocholate [cytosol]. MAR05435, encoded by SLC10A1 or SLC10A2. PMID 11076396, 11819755, 17404808, 6384004. Closed in the default model.
- glycolithocholate [extracellular] + 2 Na+ [extracellular] -> glycolithocholate [cytosol] + 2 Na+ [cytosol]. MAR05436, encoded by SLC10A1 or SLC10A2. PMID 11076396, 11819755, 17404808, 6384004.
- 2 Na+ [extracellular] + tauroursodeoxycholate [extracellular] -> 2 Na+ [cytosol] + tauroursodeoxycholate [cytosol]. MAR05437, encoded by SLC10A1 or SLC10A2. PMID 11076396, 11819755, 17404808, 6384004. Closed in the default model.
- glycoursodeoxycholate [extracellular] + 2 Na+ [extracellular] -> glycoursodeoxycholate [cytosol] + 2 Na+ [cytosol]. MAR05438, encoded by SLC10A1 or SLC10A2. PMID 11076396, 11819755, 17404808, 6384004. Closed in the default model.
- bilirubin [extracellular] -> bilirubin [cytosol]. MAR05440, no gene assigned. PMID 12883891, 12856180, 11023036, 1554704, 18021224, 4553030, 793184, 8725559, 8781017, 12739169. Closed in the default model.
- citrate [extracellular] + H+ [extracellular] -> citrate [cytosol] + H+ [cytosol]. MAR05993, no gene assigned. Closed in the default model.
- citrate [extracellular] + Na+ [extracellular] -> citrate [cytosol] + Na+ [cytosol]. MAR05994, encoded by SLC13A2 or SLC13A5.
- citrate [extracellular] + 2 Na+ [extracellular] -> citrate [cytosol] + 2 Na+ [cytosol]. MAR05995, encoded by SLC13A2. Closed in the default model.
- citrate [extracellular] + 3 Na+ [extracellular] -> citrate [cytosol] + 3 Na+ [cytosol]. MAR05996, encoded by SLC7A6 or SLC13A3. PMID 12739168, 12915942. Closed in the default model.
- citrate [extracellular] + 4 Na+ [extracellular] -> citrate [cytosol] + 4 Na+ [cytosol]. MAR05997, encoded by SLC13A5. PMID 12915942. Closed in the default model.
- Na+ [extracellular] + Pi [extracellular] -> Na+ [cytosol] + Pi [cytosol]. MAR06057, encoded by SLC17A1. PMID 12811560. Closed in the default model.
- prostaglandin F2alpha [extracellular] -> prostaglandin F2alpha [cytosol]. MAR06247, encoded by SLC22A2 or SLC22A3 or SLCO2A1 or SLC22A1. PMID 12883891, 12856180, 11023036, 1554704, 18021224, 4553030, 793184, 8725559, 8781017, 12739169.
- 20-hydroxy-arachidonate [cytosol] -> 20-hydroxy-arachidonate [extracellular]. MAR06252, no gene assigned. PMID 12883891, 12856180, 11023036, 1554704, 18021224, 4553030, 793184, 8725559, 8781017, 12739169. Closed in the default model.
- prostaglandin D2 [extracellular] -> prostaglandin D2 [cytosol]. MAR06266, encoded by SLCO2A1. PMID 12883891, 12856180, 11023036, 1554704, 18021224, 4553030, 793184, 8725559, 8781017, 12739169. Closed in the default model.
- ATP [cytosol] + H2O [cytosol] + lipoic acid [extracellular] + 2 Na+ [extracellular] -> ADP [cytosol] + H+ [cytosol] + lipoic acid [cytosol] + 2 Na+ [cytosol] + Pi [cytosol]. MAR06406, encoded by SLC5A6. PMID 16415531.
- alpha-tocotrienol [cytosol] <-> alpha-tocotrienol [extracellular]. MAR06424, no gene assigned.
- gamma-tocotrienol [extracellular] -> gamma-tocotrienol [cytosol]. MAR06439, no gene assigned. Closed in the default model.
- gamma-tocotrienol [cytosol] -> gamma-tocotrienol [endoplasmic reticulum]. MAR06440, no gene assigned. Closed in the default model.
- gamma-tocopherol [cytosol] <-> gamma-tocopherol [extracellular]. MAR06462, no gene assigned.
- alpha-tocopherol [cytosol] <-> alpha-tocopherol [extracellular]. MAR06474, encoded by NPC1L1 and SCARB1.
- FAD [cytosol] <-> FAD [extracellular]. MAR06512, encoded by MTREX or PHPT1 or MTMR1 or PLPP1 or TRNT1 or MTMR2 or SGPP1 or MTMR6 or PLPP2 or PLPP3 or SGPP2. PMID 14977409, 17466261.
- hydrogen-cyanide [cytosol] <-> hydrogen-cyanide [extracellular]. MAR06516, no gene assigned.
- retinol [extracellular] -> retinol [cytosol]. MAR06628, encoded by (RBP1 and STRA6 and RBP4) or (RBP2 and STRA6 and RBP4).
- retinol [cytosol] <-> retinol [endoplasmic reticulum]. MAR06629, no gene assigned.
- benzo[a]pyrene [extracellular] -> benzo[a]pyrene [cytosol]. MAR07109, no gene assigned.
- naphthalene [extracellular] -> naphthalene [cytosol]. MAR07111, no gene assigned.
- aflatoxin B1 [extracellular] -> aflatoxin B1 [cytosol]. MAR07113, no gene assigned.
- trichloroethene [extracellular] -> trichloroethene [cytosol]. MAR07115, no gene assigned.
- bromobenzene [extracellular] -> bromobenzene [cytosol]. MAR07117, no gene assigned.
- 7,12-dimethylbenz[a]anthracene [extracellular] -> 7,12-dimethylbenz[a]anthracene [cytosol]. MAR07119, no gene assigned.
- 4-(n-nitrosomethylamino)-1-(3-pyridyl)-1-butanone [extracellular] -> 4-(n-nitrosomethylamino)-1-(3-pyridyl)-1-butanone [cytosol]. MAR07121, no gene assigned.
- 1-nitronaphthalene [extracellular] -> 1-nitronaphthalene [cytosol]. MAR07123, no gene assigned.
- 1,1-dichloroethylene [extracellular] -> 1,1-dichloroethylene [cytosol]. MAR07125, no gene assigned.
- 1,2-dibromoethane [extracellular] -> 1,2-dibromoethane [cytosol]. MAR07127, no gene assigned.
- heparan sulfate proteoglycan [Golgi apparatus] -> heparan sulfate proteoglycan [extracellular]. MAR07223, no gene assigned.
- heparan sulfate proteoglycan [extracellular] -> heparan sulfate proteoglycan [lysosome]. MAR07224, no gene assigned.
- xylitol [cytosol] <-> xylitol [extracellular]. MAR07253, no gene assigned.
- keratan sulfate I [Golgi apparatus] -> keratan sulfate I [extracellular]. MAR07372, no gene assigned. Closed in the default model.
- keratan sulfate I [extracellular] -> keratan sulfate I [lysosome]. MAR07374, no gene assigned.
- keratan sulfate II (core 2-linked) [Golgi apparatus] -> keratan sulfate II (core 2-linked) [extracellular]. MAR07453, no gene assigned. Closed in the default model.
- keratan sulfate II (core 2-linked) [extracellular] -> keratan sulfate II (core 2-linked) [lysosome]. MAR07454, no gene assigned.
- keratan sulfate II (core 4-linked) [Golgi apparatus] -> keratan sulfate II (core 4-linked) [extracellular]. MAR07482, no gene assigned. Closed in the default model.
- keratan sulfate II (core 4-linked) [extracellular] -> keratan sulfate II (core 4-linked) [lysosome]. MAR07483, no gene assigned.
- chondroitin sulfate A (GalNAc4S-GlcA) proteoglycan [Golgi apparatus] -> chondroitin sulfate A (GalNAc4S-GlcA) proteoglycan [extracellular]. MAR07499, encoded by SLC29A2. Closed in the default model.
- chondroitin sulfate A (GalNAc4S-GlcA) proteoglycan [extracellular] -> chondroitin sulfate A (GalNAc4S-GlcA) proteoglycan [lysosome]. MAR07500, no gene assigned.
- chondroitin sulfate B - dermatan sulfate (IdoA2S-GalNAc4S) proteoglycan [Golgi apparatus] -> chondroitin sulfate B - dermatan sulfate (IdoA2S-GalNAc4S) proteoglycan [extracellular]. MAR07511, no gene assigned. Closed in the default model.
- chondroitin sulfate B - dermatan sulfate (IdoA2S-GalNAc4S) proteoglycan [extracellular] -> chondroitin sulfate B - dermatan sulfate (IdoA2S-GalNAc4S) proteoglycan [lysosome]. MAR07512, no gene assigned.
- chondroitin sulfate C (GalNAc6S-GlcA) proteoglycan [Golgi apparatus] -> chondroitin sulfate C (GalNAc6S-GlcA) proteoglycan [extracellular]. MAR07523, no gene assigned.
- chondroitin sulfate C (GalNAc6S-GlcA) proteoglycan [extracellular] -> chondroitin sulfate C (GalNAc6S-GlcA) proteoglycan [lysosome]. MAR07524, no gene assigned.
- chondroitin sulfate D (GlcNAc6S-GlcA2S) proteoglycan [Golgi apparatus] -> chondroitin sulfate D (GlcNAc6S-GlcA2S) proteoglycan [extracellular]. MAR07539, no gene assigned. Closed in the default model.
- chondroitin sulfate D (GlcNAc6S-GlcA2S) proteoglycan [extracellular] -> chondroitin sulfate D (GlcNAc6S-GlcA2S) proteoglycan [lysosome]. MAR07540, no gene assigned.
- chondroitin sulfate E (GalNAc4,6diS-GlcA) proteoglycan [Golgi apparatus] -> chondroitin sulfate E (GalNAc4,6diS-GlcA) proteoglycan [extracellular]. MAR07555, no gene assigned. Closed in the default model.
- chondroitin sulfate E (GalNAc4,6diS-GlcA) proteoglycan [extracellular] -> chondroitin sulfate E (GalNAc4,6diS-GlcA) proteoglycan [lysosome]. MAR07556, no gene assigned.
- PA6 [Golgi apparatus] -> PA6 [extracellular]. MAR07579, no gene assigned.
- PA6 [extracellular] -> PA6 [lysosome]. MAR07581, no gene assigned.
- n2m2nmasn [Golgi apparatus] <-> n2m2nmasn [extracellular]. MAR07583, no gene assigned.
- n2m2nmasn [extracellular] -> n2m2nmasn [lysosome]. MAR07584, no gene assigned.
- 2-acetyl-1-alkyl-sn-glycero-3-phosphocholine [cytosol] <-> 2-acetyl-1-alkyl-sn-glycero-3-phosphocholine [extracellular]. MAR07608, no gene assigned.
- 1-organyl-2-lyso-sn-glycero-3-phosphocholine [cytosol] -> 1-organyl-2-lyso-sn-glycero-3-phosphocholine [extracellular]. MAR07609, no gene assigned. Closed in the default model.
- 3 5-hydroxy-L-tryptophan [cytosol] + 2 ATP [cytosol] + 2 H2O [cytosol] -> 3 5-hydroxy-L-tryptophan [extracellular] + 2 ADP [cytosol] + 2 H+ [cytosol] + 2 Pi [cytosol]. MAR07634, encoded by SLC18A1 or SLC18A2.
- 3 adrenaline [cytosol] + 2 ATP [cytosol] + 2 H2O [cytosol] -> 2 ADP [cytosol] + 3 adrenaline [extracellular] + 2 H+ [cytosol] + 2 Pi [cytosol]. MAR07635, encoded by SLC18A1 or SLC18A2.
- 1-methylnicotinamide [cytosol] + ATP [cytosol] + H2O [cytosol] -> 1-methylnicotinamide [extracellular] + ADP [cytosol] + H+ [cytosol] + Pi [cytosol]. MAR07679, no gene assigned. Closed in the default model.
- 1-methylnicotinamide [cytosol] <-> 1-methylnicotinamide [extracellular]. MAR09618, encoded by SLC22A2 or SLC22A1.
- cys-gly [extracellular] + 2 H+ [extracellular] -> cys-gly [cytosol] + 2 H+ [cytosol]. MAR07680, encoded by SLC15A1 or SLC15A2. Closed in the default model.
- PNP [cytosol] -> PNP [extracellular]. MAR07690, no gene assigned. Closed in the default model.
- ATP [cytosol] + cAMP [cytosol] + H2O [cytosol] -> ADP [cytosol] + cAMP [extracellular] + H+ [cytosol] + Pi [cytosol]. MAR07691, encoded by ABCC5 or ABCC11 or ABCC4.
- ATP [cytosol] + cGMP [cytosol] + H2O [cytosol] -> ADP [cytosol] + cGMP [extracellular] + H+ [cytosol] + Pi [cytosol]. MAR07692, encoded by ABCC5 or ABCC11 or ABCC4.
- heme [cytosol] -> heme [extracellular]. MAR07735, encoded by SLC46A1. PMID 17129779. Closed in the default model.
- NAD+ [cytosol] -> NAD+ [extracellular]. MAR07774, no gene assigned. Closed in the default model.
- ADP [cytosol] -> ADP [extracellular]. MAR07781, no gene assigned. Closed in the default model.
- CTP [cytosol] -> CTP [extracellular]. MAR07787, no gene assigned. Closed in the default model.
- CO [cytosol] <-> CO [extracellular]. MAR07798, no gene assigned.
- ethanolamine [cytosol] <-> ethanolamine [extracellular]. MAR07896, no gene assigned.
- ITP [cytosol] <-> ITP [extracellular]. MAR07898, no gene assigned.
- dITP [cytosol] <-> dITP [extracellular]. MAR07900, no gene assigned.
- malonate [cytosol] -> malonate [extracellular]. MAR07903, no gene assigned. Closed in the default model.
- Na+ [extracellular] + selenate [extracellular] -> Na+ [cytosol] + selenate [cytosol]. MAR07904, encoded by SLC13A1.
- ADP-ribose [cytosol] <-> ADP-ribose [extracellular]. MAR07905, encoded by CD38.
- dihydroneopterin [cytosol] -> dihydroneopterin [extracellular]. MAR07906, no gene assigned. Closed in the default model.
- 6beta-hydroxytestosterone [cytosol] -> 6beta-hydroxytestosterone [extracellular]. MAR07961, no gene assigned. Closed in the default model.
- ATP [cytosol] + estrone-glucuronide [cytosol] + H2O [cytosol] -> ADP [cytosol] + estrone-glucuronide [extracellular] + H+ [cytosol] + Pi [cytosol]. MAR07964, encoded by ABCC3. Closed in the default model.
- androsterone-glucuronide [cytosol] + ATP [cytosol] + H2O [cytosol] -> ADP [cytosol] + androsterone-glucuronide [extracellular] + H+ [cytosol] + Pi [cytosol]. MAR07967, encoded by ABCC1.
- 5alpha-dihydrotestosterone-sulfate [cytosol] -> 5alpha-dihydrotestosterone-sulfate [extracellular]. MAR07975, no gene assigned. Closed in the default model.
- testosterone sulfate [cytosol] -> testosterone sulfate [extracellular]. MAR07979, no gene assigned. Closed in the default model.
- ATP [cytosol] + etiocholan-3alpha-ol-17-one 3-glucuronide [cytosol] + H2O [cytosol] -> ADP [cytosol] + etiocholan-3alpha-ol-17-one 3-glucuronide [extracellular] + H+ [cytosol] + Pi [cytosol]. MAR07982, encoded by ABCC1.
- 16-glucuronide-estriol [cytosol] + ATP [cytosol] + H2O [cytosol] -> 16-glucuronide-estriol [extracellular] + ADP [cytosol] + H+ [cytosol] + Pi [cytosol]. MAR07986, encoded by ABCC1. Closed in the default model.
- 5alpha-dihydrotestosterone-glucuronide [cytosol] + ATP [cytosol] + H2O [cytosol] -> 5alpha-dihydrotestosterone-glucuronide [extracellular] + ADP [cytosol] + H+ [cytosol] + Pi [cytosol]. MAR07990, encoded by ABCC1. Closed in the default model.
- vitamin D2 [cytosol] <-> vitamin D2 [extracellular]. MAR07994, no gene assigned.
- 25-hydroxyvitamin D2 [cytosol] <-> 25-hydroxyvitamin D2 [extracellular]. MAR07997, no gene assigned.
- calcidiol [cytosol] <-> calcidiol [extracellular]. MAR08010, no gene assigned.
- [protein]-L-lysine [cytosol] -> [protein]-L-lysine [extracellular]. MAR08023, no gene assigned. Closed in the default model.
- [protein]-L-lysine [extracellular] -> [protein]-L-lysine [nucleus]. Peptide (Lysine) Nuclear Transport via Diffusion (EC 3.1.4.17), no gene assigned. Closed in the default model.
- [protein]-L-lysine [cytosol] <-> [protein]-L-lysine [nucleus]. MAR08024, no gene assigned.
- debrisoquin [cytosol] <-> debrisoquin [extracellular]. MAR08031, encoded by SLC22A2.
- 4-hydroxy-debrisoquine [cytosol] <-> 4-hydroxy-debrisoquine [extracellular]. MAR08033, no gene assigned.
- 4-nitrocatechol [cytosol] -> 4-nitrocatechol [extracellular]. MAR08035, no gene assigned. Closed in the default model.
- coumarin [cytosol] -> coumarin [extracellular]. MAR08039, no gene assigned. Closed in the default model.
- umbelliferone [cytosol] -> umbelliferone [extracellular]. MAR08041, no gene assigned. Closed in the default model.
- antipyrine [cytosol] <-> antipyrine [extracellular]. MAR08042, no gene assigned.
- edaravone [cytosol] <-> edaravone [extracellular]. MAR08044, no gene assigned.
- omeprazole [cytosol] <-> omeprazole [extracellular]. MAR08045, no gene assigned.
- 5-hydroxy-omeprazole [cytosol] <-> 5-hydroxy-omeprazole [extracellular]. MAR08047, no gene assigned.
- paclitaxel [cytosol] -> paclitaxel [extracellular]. MAR08048, no gene assigned. Closed in the default model.
- 6-hydroxypaclitaxel [cytosol] -> 6-hydroxypaclitaxel [extracellular]. MAR08050, no gene assigned. Closed in the default model.
- tolbutamide [cytosol] -> tolbutamide [extracellular]. MAR08051, no gene assigned. Closed in the default model.
- 4-hydroxy-tolbutamide [cytosol] -> 4-hydroxy-tolbutamide [extracellular]. MAR08053, no gene assigned. Closed in the default model.
- nifedipine [cytosol] -> nifedipine [extracellular]. MAR08054, no gene assigned. Closed in the default model.
- hydroxy-nifedipine [cytosol] -> hydroxy-nifedipine [extracellular]. MAR08056, no gene assigned. Closed in the default model.
- ebastine [cytosol] -> ebastine [extracellular]. MAR08057, no gene assigned. Closed in the default model.
- hydroxylated-ebastine [cytosol] -> hydroxylated-ebastine [extracellular]. MAR08061, no gene assigned. Closed in the default model.
- deoxyribose [cytosol] <-> deoxyribose [extracellular]. MAR08073, no gene assigned.
- 2-methylcitrate [cytosol] <-> 2-methylcitrate [extracellular]. MAR08079, no gene assigned.
- 3,4-dihydroxyphenylethyleneglycol [cytosol] <-> 3,4-dihydroxyphenylethyleneglycol [extracellular]. MAR08080, no gene assigned.
- norepinephrine sulfate [cytosol] -> norepinephrine sulfate [extracellular]. MAR08095, no gene assigned.
- 4-nitrophenyl-sulfate [cytosol] -> 4-nitrophenyl-sulfate [extracellular]. MAR08101, no gene assigned. Closed in the default model.
- 4-pyridoxate [cytosol] + ATP [cytosol] + H2O [cytosol] -> 4-pyridoxate [extracellular] + ADP [cytosol] + H+ [cytosol] + Pi [cytosol]. MAR08103, no gene assigned.
- 5-alpha-dihydrotestosterone [cytosol] <-> 5-alpha-dihydrotestosterone [extracellular]. MAR08104, no gene assigned.
- gal-glcnac-gal-globoside [cytosol] -> gal-glcnac-gal-globoside [extracellular]. MAR08154, no gene assigned. Closed in the default model.
- sialyl(1,3)-sialyl(2,6)-galactosylgloboside [cytosol] -> sialyl(1,3)-sialyl(2,6)-galactosylgloboside [extracellular]. MAR08158, no gene assigned. Closed in the default model.
- sialyl(2,3)-sialyl(2,6)-galactosylgloboside [cytosol] -> sialyl(2,3)-sialyl(2,6)-galactosylgloboside [extracellular]. MAR08161, no gene assigned. Closed in the default model.
- disialylgalactosylgloboside [cytosol] <-> disialylgalactosylgloboside [extracellular]. MAR08164, no gene assigned.
- digalactosylceramidesulfate [cytosol] -> digalactosylceramidesulfate [extracellular]. MAR08214, no gene assigned. Closed in the default model.
- fucosyl-galactosylgloboside [cytosol] -> fucosyl-galactosylgloboside [extracellular]. MAR08223, no gene assigned. Closed in the default model.
- acetyl-CoA [cytosol] <-> acetyl-CoA [Golgi apparatus]. MAR08225, encoded by SLC33A1.
- 9-O-acetylated-GD3 [cytosol] <-> 9-O-acetylated-GD3 [extracellular]. MAR08229, no gene assigned.
- 9-O-acetylated-GT3 [cytosol] <-> 9-O-acetylated-GT3 [extracellular]. MAR08231, no gene assigned.
- sphinganine-1-phosphate [cytosol] <-> sphinganine-1-phosphate [extracellular]. MAR08240, no gene assigned.
- sphingosylphosphorylcholine [cytosol] -> sphingosylphosphorylcholine [extracellular]. MAR08247, no gene assigned. Closed in the default model.
- galgalgalthcrm heparan sulfate [cytosol] -> galgalgalthcrm heparan sulfate [extracellular]. MAR08253, no gene assigned. Closed in the default model.
- fucacgalfucgalacglcgalgluside heparan sulfate [cytosol] -> fucacgalfucgalacglcgalgluside heparan sulfate [extracellular]. MAR08266, no gene assigned. Closed in the default model.
- fucgalfucgalacglcgalgluside heparan sulfate [cytosol] -> fucgalfucgalacglcgalgluside heparan sulfate [extracellular]. MAR08270, no gene assigned. Closed in the default model.
- glycolipid [cytosol] -> glycolipid [extracellular]. MAR08273, no gene assigned. Closed in the default model.
- galfuc12gal14acglcgalgluside heparan sulfate [cytosol] -> galfuc12gal14acglcgalgluside heparan sulfate [extracellular]. MAR08283, no gene assigned. Closed in the default model.
- type III A glycolipid [cytosol] -> type III A glycolipid [extracellular]. MAR08290, no gene assigned. Closed in the default model.
- type IIIAb [cytosol] -> type IIIAb [extracellular]. MAR08297, no gene assigned. Closed in the default model.
- galfucgalacglcgal14acglcgalgluside heparan sulfate [cytosol] -> galfucgalacglcgal14acglcgalgluside heparan sulfate [extracellular]. MAR08300, no gene assigned. Closed in the default model.
- galgalfucfucgalacglcgalacglcgal14acglcgalgluside heparan sulfate [cytosol] -> galgalfucfucgalacglcgalacglcgal14acglcgalgluside heparan sulfate [extracellular]. MAR08304, no gene assigned. Closed in the default model.
- fucfucfucgalacglc13galacglcgal14acglcgalgluside heparan sulfate [cytosol] -> fucfucfucgalacglc13galacglcgal14acglcgalgluside heparan sulfate [extracellular]. MAR08311, no gene assigned. Closed in the default model.
- fucfuc132galacglcgal14acglcgalgluside heparan sulfate [cytosol] -> fucfuc132galacglcgal14acglcgalgluside heparan sulfate [extracellular]. MAR08313, no gene assigned. Closed in the default model.
- fucfucfucgalacglcgal14acglcgalgluside heparan sulfate [cytosol] -> fucfucfucgalacglcgal14acglcgalgluside heparan sulfate [extracellular]. MAR08315, no gene assigned. Closed in the default model.
- IV3Neu5Ac,III4Fuc-Lc4Cer [cytosol] -> IV3Neu5Ac,III4Fuc-Lc4Cer [extracellular]. MAR08321, no gene assigned. Closed in the default model.
- lacto-N-fucopentaosyl-III-ceramide [cytosol] -> lacto-N-fucopentaosyl-III-ceramide [extracellular]. MAR08324, no gene assigned. Closed in the default model.
- 3,8-LD1 [cytosol] <-> 3,8-LD1 [extracellular]. MAR08329, no gene assigned.
- III3Fuc-nLc6Cer [cytosol] -> III3Fuc-nLc6Cer [extracellular]. MAR08336, no gene assigned. Closed in the default model.
- VI3NeuAc-nLc6Cer [cytosol] -> VI3NeuAc-nLc6Cer [extracellular]. MAR08339, no gene assigned. Closed in the default model.
- L-arabinose [cytosol] <-> L-arabinose [extracellular]. MAR08340, no gene assigned.
- L-arabitol [cytosol] -> L-arabitol [extracellular]. MAR08343, no gene assigned.
- chitin-component [cytosol] -> chitin-component [extracellular]. MAR08374, no gene assigned. Closed in the default model.
- H2O2 [cytosol] <-> H2O2 [extracellular]. MAR08408, no gene assigned.
- 2,6-dimethylheptanoyl-carnitine [cytosol] <-> 2,6-dimethylheptanoyl-carnitine [extracellular]. MAR08420, no gene assigned.
- 1-alkyl-2-lysoglycerol-3-phosphocholine [cytosol] <-> 1-alkyl-2-lysoglycerol-3-phosphocholine [extracellular]. MAR08520, no gene assigned.
- tyramine-O-sulfate [cytosol] -> tyramine-O-sulfate [extracellular]. MAR08536, no gene assigned. Closed in the default model.
- maltodecaose [cytosol] -> maltodecaose [extracellular]. MAR08567, no gene assigned. Closed in the default model.
- maltose [cytosol] <-> maltose [extracellular]. MAR08586, encoded by SLC2A3.
- androsterone [cytosol] <-> androsterone [extracellular]. MAR08593, no gene assigned.
- limonene [cytosol] <-> limonene [extracellular]. MAR08595, no gene assigned.
- (-)-trans-carveol [cytosol] <-> (-)-trans-carveol [extracellular]. MAR08597, no gene assigned.
- perillyl alcohol [cytosol] -> perillyl alcohol [extracellular]. MAR08599, no gene assigned. Closed in the default model.
- (+)-alpha-pinene [cytosol] -> (+)-alpha-pinene [extracellular]. MAR08600, no gene assigned. Closed in the default model.
- alpha-pinene-oxide [cytosol] -> alpha-pinene-oxide [extracellular]. MAR08602, no gene assigned. Closed in the default model.
- aquacob(III)alamin [extracellular] -> aquacob(III)alamin [cytosol]. MAR08612, no gene assigned.
- cytosine [cytosol] <-> cytosine [extracellular]. MAR08636, encoded by SLC29A2.
- cortisol [cytosol] <-> cortisol [extracellular]. MAR08678, no gene assigned.
- corticosterone [cytosol] <-> corticosterone [extracellular]. MAR08679, no gene assigned.
- 3-mercaptolactate-cysteine-disulfide [cytosol] -> 3-mercaptolactate-cysteine-disulfide [extracellular]. MAR08686, no gene assigned. Closed in the default model.
- beta-carotene [cytosol] <-> beta-carotene [extracellular]. MAR08696, no gene assigned.
- dopamine-3-O-sulfate [cytosol] -> dopamine-3-O-sulfate [extracellular]. MAR08723, no gene assigned.
- 3 Na+ [extracellular] + selenate [extracellular] -> 3 Na+ [cytosol] + selenate [cytosol]. MAR08732, encoded by SLC13A1. Closed in the default model.
- D-tagatose [extracellular] -> D-tagatose [cytosol]. MAR08760, no gene assigned. Closed in the default model.
- phenylacetylglutamine [cytosol] <-> phenylacetylglutamine [extracellular]. MAR08797, no gene assigned.
- dehydroascorbic acid [cytosol] <-> dehydroascorbic acid [extracellular]. MAR08846, encoded by SLC2A3 or SLC2A1 or SLC2A4.
- 3,5,3-triiodothyronine-4-sulfate [cytosol] -> 3,5,3-triiodothyronine-4-sulfate [extracellular]. MAR08849, no gene assigned. Closed in the default model.
- ATP [cytosol] + H2O [cytosol] + testosterone glucuronide [cytosol] -> ADP [cytosol] + H+ [cytosol] + Pi [cytosol] + testosterone glucuronide [extracellular]. MAR08850, encoded by ABCC1. Closed in the default model.
- testosterone [cytosol] <-> testosterone [extracellular]. MAR08852, no gene assigned.
- 3 Na+ [extracellular] + thiosulfate [extracellular] -> 3 Na+ [cytosol] + thiosulfate [cytosol]. MAR08853, encoded by SLC13A1. Closed in the default model.
- thromboxane A2 [cytosol] <-> thromboxane A2 [extracellular]. MAR08854, no gene assigned.
- 12-hydroxydodecanoic acid [cytosol] -> 12-hydroxydodecanoic acid [extracellular]. MAR08863, no gene assigned. Closed in the default model.
- 14-hydroxytetradecanoic acid [cytosol] -> 14-hydroxytetradecanoic acid [extracellular]. MAR08864, no gene assigned. Closed in the default model.
- 16-hydroxyhexadecanoic acid [cytosol] -> 16-hydroxyhexadecanoic acid [extracellular]. MAR08865, no gene assigned. Closed in the default model.
- 19-hydroxytestosterone [cytosol] -> 19-hydroxytestosterone [extracellular]. MAR08866, no gene assigned. Closed in the default model.
- aflatoxin B1-exo-8,9-epoxide [cytosol] <-> aflatoxin B1-exo-8,9-epoxide [extracellular]. MAR08869, no gene assigned.
- estradiol-17beta [cytosol] <-> estradiol-17beta [extracellular]. MAR08870, no gene assigned.
- IV3NeuAc,III3Fuc-nLc4Cer [cytosol] -> IV3NeuAc,III3Fuc-nLc4Cer [extracellular]. MAR08873, no gene assigned. Closed in the default model.
- globoside [cytosol] <-> globoside [extracellular]. MAR08878, no gene assigned.
- GD1beta [cytosol] -> GD1beta [extracellular]. MAR08881, no gene assigned. Closed in the default model.
- GD1c [cytosol] <-> GD1c [extracellular]. MAR08883, no gene assigned.
- betaine [extracellular] + 2 Na+ [extracellular] -> betaine [cytosol] + 2 Na+ [cytosol]. MAR08889, encoded by SLC6A12. Closed in the default model.
- ATP [cytosol] + H2O [cytosol] + K+ [extracellular] -> ADP [cytosol] + H+ [cytosol] + K+ [cytosol] + Pi [cytosol]. MAR08892 (EC 3.6.3.10), encoded by (ATP4A and ATP4B) or (ATP12A and ATP4B). Closed in the default model.
- glycerate [cytosol] -> glycerate [extracellular]. MAR08893, no gene assigned.
- GP1calpha [cytosol] <-> GP1calpha [extracellular]. MAR08896, no gene assigned.
- GP1c [cytosol] -> GP1c [extracellular]. MAR08898, no gene assigned. Closed in the default model.
- GQ1balpha [cytosol] <-> GQ1balpha [extracellular]. MAR08899, no gene assigned.
- GQ1b [cytosol] -> GQ1b [extracellular]. MAR08901, no gene assigned. Closed in the default model.
- GT1a [cytosol] <-> GT1a [extracellular]. MAR08903, no gene assigned.
- 4-hydroxy-17beta-estradiol [cytosol] -> 4-hydroxy-17beta-estradiol [extracellular]. MAR08905, no gene assigned. Closed in the default model.
- 4-hydroxyphenylacetate [cytosol] <-> 4-hydroxyphenylacetate [extracellular]. MAR08907, no gene assigned.
- lactose [Golgi apparatus] -> lactose [cytosol]. MAR08913, no gene assigned. Closed in the default model.
- lactose [cytosol] -> lactose [lysosome]. MAR08763, no gene assigned. Closed in the default model.
- Na+ [extracellular] + NH3 [cytosol] -> Na+ [cytosol] + NH3 [extracellular]. MAR08925, encoded by SLC9A3 or SLC9A1 or SLC9A2. Closed in the default model.
- (1R,2S)-naphthalene 1,2-oxide [cytosol] <-> (1R,2S)-naphthalene 1,2-oxide [extracellular]. MAR08927, no gene assigned.
- progesterone [cytosol] <-> progesterone [extracellular]. MAR08931, no gene assigned.
- XTP [cytosol] <-> XTP [extracellular]. MAR09173, no gene assigned.
- itaconate [cytosol] -> itaconate [extracellular]. MAR09175, no gene assigned. Closed in the default model.
- estriol [cytosol] <-> estriol [extracellular]. MAR09176, no gene assigned.
- D-arginine [cytosol] <-> D-arginine [extracellular]. MAR09182, no gene assigned.
- ADP-glucose [cytosol] <-> ADP-glucose [extracellular]. MAR09183, no gene assigned.
- ADP-mannose [cytosol] <-> ADP-mannose [extracellular]. MAR09184, no gene assigned.
- D-ribulose [cytosol] <-> D-ribulose [extracellular]. MAR09185, no gene assigned.
- glucose-1,6-bisphosphate [cytosol] <-> glucose-1,6-bisphosphate [extracellular]. MAR09187, no gene assigned.
- hyodeoxycholate [cytosol] -> hyodeoxycholate [extracellular]. MAR09188, no gene assigned. Closed in the default model.
- glycodeoxycholate [cytosol] -> glycodeoxycholate [extracellular]. MAR09189, no gene assigned. Closed in the default model.
- adrenaline [cytosol] -> adrenaline [extracellular]. MAR09192, encoded by SLC22A2 or SLC29A4 or SLC22A1. Closed in the default model.
- agmatine [cytosol] <-> agmatine [extracellular]. MAR09193, encoded by SLC22A2.
- lipoic acid [extracellular] + 2 Na+ [extracellular] -> lipoic acid [cytosol] + 2 Na+ [cytosol]. MAR09608, encoded by SLC5A6.
- Na+ [extracellular] + succinate [extracellular] -> Na+ [cytosol] + succinate [cytosol]. MAR09610, encoded by SLC13A2.
- L-iduronic acid [cytosol] -> L-iduronic acid [extracellular]. MAR09636, no gene assigned.
- 4-aminobutanal [cytosol] -> 4-aminobutanal [extracellular]. MAR09638, no gene assigned. Closed in the default model.
- alloxan [cytosol] -> alloxan [extracellular]. MAR09639, no gene assigned. Closed in the default model.
- sphingosine [cytosol] -> sphingosine [extracellular]. MAR09641, no gene assigned. Closed in the default model.
- ADP-ribose-2-phosphate [cytosol] <-> ADP-ribose-2-phosphate [extracellular]. MAR09642, no gene assigned.
- G00040 [cytosol] <-> G00040 [extracellular]. MAR09643, no gene assigned.
- G00079 [cytosol] -> G00079 [extracellular]. MAR09644, no gene assigned. Closed in the default model.
- G00082 [cytosol] <-> G00082 [extracellular]. MAR09645, no gene assigned.
- V3(NeuAc)2-Gb5Cer [cytosol] <-> V3(NeuAc)2-Gb5Cer [extracellular]. MAR09647, no gene assigned.
- G00086 [cytosol] -> G00086 [extracellular]. MAR09651, no gene assigned. Closed in the default model.
- homovanillate [cytosol] -> homovanillate [extracellular]. MAR09652, no gene assigned.
- 4-hydroxyretinoic acid [cytosol] -> 4-hydroxyretinoic acid [extracellular]. MAR09656, no gene assigned. Closed in the default model.
- 3-deoxy-D-glycero-D-galacto-2-nonulosonic acid [cytosol] <-> 3-deoxy-D-glycero-D-galacto-2-nonulosonic acid [extracellular]. MAR09657, no gene assigned.
- eumelanin [cytosol] -> eumelanin [extracellular]. MAR09659, no gene assigned. Closed in the default model.
- dolichol [cytosol] -> dolichol [extracellular]. MAR09720, no gene assigned.
- glycogen [cytosol] <-> glycogen [extracellular]. MAR09728, no gene assigned.
- D-glucitol [cytosol] <-> D-glucitol [extracellular]. MAR04312, encoded by ARCN1 or COPE or COPA or COPB1 or COPG2 or COPG1 or COPB2.
- creatine-phosphate [mitochondria] -> creatine-phosphate [cytosol]. MAR08430, no gene assigned. Closed in the default model.
- creatine-phosphate [cytosol] -> creatine-phosphate [extracellular]. Transport of Creatine Phosphate, Extracellular (Assumed Diffusion), no gene assigned. Closed in the default model.
- (S)-3-sulfolactate [mitochondria] -> (S)-3-sulfolactate [cytosol]. MAR08070, no gene assigned.
- (S)-3-sulfolactate [cytosol] -> (S)-3-sulfolactate [extracellular]. MAR08071, no gene assigned.
- SAM [cytosol] -> SAM [mitochondria]. MAR09015, encoded by SLC25A26. PMID 14674884.
- CDP [cytosol] -> CDP [mitochondria]. MAR09019, no gene assigned. Closed in the default model.
- pentanoyl-CoA [cytosol] <-> pentanoyl-CoA [mitochondria]. MAR00166, no gene assigned.
- heptanoyl-CoA [cytosol] -> heptanoyl-CoA [mitochondria]. MAR00172, no gene assigned. Closed in the default model.
- octanoyl-CoA [cytosol] -> octanoyl-CoA [mitochondria]. MAR00175, no gene assigned. Closed in the default model.
- nonanoyl-CoA [cytosol] -> nonanoyl-CoA [mitochondria]. MAR00178, no gene assigned. Closed in the default model.
- decanoyl-CoA [cytosol] <-> decanoyl-CoA [mitochondria]. MAR00182, no gene assigned.
- undecanoyl-CoA [cytosol] -> undecanoyl-CoA [mitochondria]. MAR00185, no gene assigned. Closed in the default model.
- acyl-CoA pool [cytosol] -> acyl-CoA pool [mitochondria]. MAR00578, no gene assigned. PMID 1550861.
- CL pool [cytosol] <-> CL pool [mitochondria]. MAR00587, no gene assigned.
- 5(S)-HPETE [cytosol] <-> 5(S)-HPETE [mitochondria]. MAR00962, no gene assigned.
- 5-oxo-6-trans-LTB4 [cytosol] <-> 5-oxo-6-trans-LTB4 [mitochondria]. MAR01145, no gene assigned.
- 3-oxo-10(R)-hydroxy-octadeca-(6E,8E,12Z)-trienoate [cytosol] <-> 3-oxo-10(R)-hydroxy-octadeca-(6E,8E,12Z)-trienoate [mitochondria]. MAR01173, no gene assigned.
- 5-oxo-(6E)-12-epi-LTB4 [cytosol] <-> 5-oxo-(6E)-12-epi-LTB4 [mitochondria]. MAR01187, no gene assigned.
- 3-oxo-10(S)-hydroxy-octadeca-(6E,8E,12Z)-trienoate [cytosol] <-> 3-oxo-10(S)-hydroxy-octadeca-(6E,8E,12Z)-trienoate [mitochondria]. MAR01215, no gene assigned.
- 20-COOH-10,11-dihydro-LTB4 [cytosol] <-> 20-COOH-10,11-dihydro-LTB4 [mitochondria]. MAR01243, no gene assigned.
- 10,11-dihydro-LTB4-CoA [cytosol] -> 10,11-dihydro-LTB4-CoA [mitochondria]. MAR01267, no gene assigned. Closed in the default model.
- 10,11-dihydro-12-epi-LTB4 [cytosol] <-> 10,11-dihydro-12-epi-LTB4 [mitochondria]. MAR01284, no gene assigned.
- HMG-CoA [cytosol] -> HMG-CoA [mitochondria]. MAR01572, no gene assigned. Closed in the default model.
- 5beta-cholestan-3alpha,7alpha,12alpha-triol [cytosol] -> 5beta-cholestan-3alpha,7alpha,12alpha-triol [mitochondria]. MAR01602, no gene assigned. PMID 12543708. Closed in the default model.
- cholesterol-STAR [cytosol] -> cholesterol-STAR [mitochondria]. MAR01925, no gene assigned. Closed in the default model.
- isocaproic-aldehyde [mitochondria] -> isocaproic-aldehyde [cytosol]. MAR01930, no gene assigned.
- isocaproic-aldehyde [cytosol] <-> isocaproic-aldehyde [extracellular]. MAR08100, no gene assigned.
- pregnenolone [cytosol] <-> pregnenolone [mitochondria]. MAR01936, no gene assigned.
- 11-deoxycortisol [cytosol] -> 11-deoxycortisol [mitochondria]. MAR01994, no gene assigned. PMID 15583024. Closed in the default model.
- cortisol [cytosol] <-> cortisol [mitochondria]. MAR01997, no gene assigned.
- 11-deoxycorticosterone [cytosol] -> 11-deoxycorticosterone [mitochondria]. MAR02008, no gene assigned. PMID 15583024.
- aldosterone [mitochondria] -> aldosterone [cytosol]. MAR02012, no gene assigned.
- aldosterone [cytosol] <-> aldosterone [extracellular]. MAR02013, no gene assigned.
- estrone-2,3-quinone [cytosol] -> estrone-2,3-quinone [mitochondria]. MAR02065, no gene assigned. Closed in the default model.
- estrone-3,4-quinone [cytosol] -> estrone-3,4-quinone [mitochondria]. MAR02080, no gene assigned. Closed in the default model.
- 17beta-estradiol-3,4-quinone [cytosol] + H+ [inner mitochondria] -> 17beta-estradiol-3,4-quinone [mitochondria] + H+ [mitochondria]. MAR02094, no gene assigned. Closed in the default model.
- 17beta-estradiol-2,3-quinone [cytosol] -> 17beta-estradiol-2,3-quinone [mitochondria]. MAR02105, no gene assigned. Closed in the default model.
- 2-methyl-3-oxopropanoate [cytosol] -> 2-methyl-3-oxopropanoate [mitochondria]. MAR03762, no gene assigned. Closed in the default model.
- methylmalonate [cytosol] <-> methylmalonate [mitochondria]. MAR03789, no gene assigned.
- L-glutamate 5-semialdehyde [cytosol] -> L-glutamate 5-semialdehyde [mitochondria]. MAR03818, no gene assigned. Closed in the default model.
- H2O2 [cytosol] -> H2O2 [mitochondria]. MAR03946, no gene assigned. Closed in the default model.
- aminoacetone [mitochondria] -> aminoacetone [cytosol]. MAR03954, no gene assigned.
- aminoacetone [extracellular] <-> aminoacetone [cytosol]. Assumed Passive Diffusion into Extracellular Space, no gene assigned.
- thiamin-PP [cytosol] + H+ [inner mitochondria] -> H+ [mitochondria] + thiamin-PP [mitochondria]. MAR04205, no gene assigned. Closed in the default model.
- nicotinamide D-ribonucleotide [cytosol] -> nicotinamide D-ribonucleotide [mitochondria]. MAR04266, no gene assigned. Closed in the default model.
- phenylacetaldehyde [cytosol] + H+ [inner mitochondria] -> H+ [mitochondria] + phenylacetaldehyde [mitochondria]. MAR04684, no gene assigned. Closed in the default model.
- pantetheine [cytosol] -> pantetheine [mitochondria]. MAR04720, no gene assigned. Closed in the default model.
- N-pantothenoylcysteine [cytosol] <-> N-pantothenoylcysteine [mitochondria]. MAR04729, no gene assigned.
- 2-aminoadipate 6-semialdehyde [cytosol] + L-2-aminoadipate [mitochondria] -> 2-aminoadipate 6-semialdehyde [mitochondria] + L-2-aminoadipate [cytosol]. MAR04738, no gene assigned. Closed in the default model.
- protoporphyrinogen IX [cytosol] -> protoporphyrinogen IX [mitochondria]. MAR04754, encoded by ABCB6.
- protoporphyrin [cytosol] -> protoporphyrin [mitochondria]. MAR04756, encoded by ABCB6. Closed in the default model.
- heme [cytosol] -> heme [mitochondria]. MAR04760, encoded by ABCB6. PMID 17785948. Closed in the default model.
- GDP [cytosol] + GTP [mitochondria] -> GDP [mitochondria] + GTP [cytosol]. MAR04843, encoded by ALDH3A1 or ALDH3B2 or ALDH1A3. PMID 11078702. Closed in the default model.
- dUMP [mitochondria] -> dUMP [cytosol]. MAR04850, no gene assigned. PMID 12657464, 14519855, 16194150.
- dUMP [cytosol] <-> dUMP [nucleus]. MAR07859, no gene assigned.
- malonate [cytosol] + Pi [mitochondria] -> malonate [mitochondria] + Pi [cytosol]. MAR04870, encoded by SLC25A10. PMID 14598172, 10585886, 4424886, 4441366, 5099217, 8329439. Closed in the default model.
- malonate [cytosol] + sulfate [mitochondria] -> malonate [mitochondria] + sulfate [cytosol]. MAR04871, encoded by SLC25A10. PMID 14598172, 10585886, 4424886, 4441366, 5099217, 8329439. Closed in the default model.
- malonate [cytosol] + sulfite [mitochondria] -> malonate [mitochondria] + sulfite [cytosol]. MAR04872, encoded by SLC25A10. PMID 14598172, 10585886, 4424886, 4441366, 5099217, 8329439. Closed in the default model.
- NH3 [cytosol] -> NH3 [mitochondria]. MAR04874, no gene assigned. PMID 3888072. Closed in the default model.
- H2O [cytosol] -> H2O [mitochondria]. MAR04888, encoded by AQP8. PMID 3888072, 4684694. Closed in the default model.
- O2 [cytosol] <-> O2 [mitochondria]. MAR04898, no gene assigned.
- ATP [cytosol] + Pi [mitochondria] -> ATP [mitochondria] + Pi [cytosol]. MAR04905, no gene assigned. PMID 8132483. Closed in the default model.
- CoA [cytosol] <-> CoA [mitochondria]. MAR04914, encoded by SLC25A16 or SLC25A42. PMID 14598172, 19429682.
- CO2 [cytosol] -> CO2 [mitochondria]. MAR04922, no gene assigned. PMID 3888072, 911815. Closed in the default model.
- urea [cytosol] <-> urea [mitochondria]. MAR04951, encoded by AQP9. PMID 10505683, 10747366, 11546670, 12571750, 12856182, 8514890, 9124577.

Subsystem: Transport reactions